Escherichia_coli_O157:H7_str._Sakai_Metacyc (JunGeng/Microbiota-D3): gluconeogenesis III
Organism: Escherichia coli O157:H7 str. Sakai
10 reactions and 15 genes.

- 2-phospho-D-glycerate <-> 3-phospho-D-glycerate in the system. 2,3-bisphosphoglycerate-dependent phosphoglycerate mutase (EC 5.4.2.11), encoded by gpmA.
- ATP + 3-phospho-D-glycerate <-> ADP + 3-phospho-D-glyceroyl-phosphate in the system. phosphoglycerate kinase;3-phosphoglycerate kinase (EC 2.7.2.3), encoded by pgk.
- D-glyceraldehyde 3-phosphate + NAD+ + phosphate <-> 3-phospho-D-glyceroyl-phosphate + NADH + H+ in the system. glyceraldehyde-3-phosphate dehydrogenase;NAD-dependent glyceraldehyde-3-phosphate dehydrogenase;NAD+-dependent glyceraldehyde-3-phosphate dehydrogenase;glyceraldehyde 3-phosphate dehydrogenase (EC 1.2.1.12), encoded by gapC or gapA.
- beta-D-fructose 1,6-bisphosphate + H2O -> beta-D-fructofuranose 6-phosphate + phosphate in the system. fructose-1,6-bisphosphatase;fructose 1,6-bisphosphatase;fructose-1,6-biphosphate phosphatase (EC 3.1.3.11), encoded by phoA or ybhA or yggF or glpX or fbp.
- D-glucose-6-phosphate <-> beta-D-fructofuranose 6-phosphate in the system. phosphohexose isomerase;phosphoglucose isomerase;glucose-6-phosphate isomerase;Glucose-6-phosphate isomerase;glucose 6-phosphate isomerase (EC 5.3.1.9), encoded by pgi.
- beta-D-fructose 1,6-bisphosphate <-> glycerone phosphate + D-glyceraldehyde 3-phosphate in the system. fructose-bisphosphate aldolase;fructose-1,6-bisphosphate aldolase;D-fructose-1,6-bisphosphate D-glyceraldehyde-3-phosphate-lyase (glycerone-phosphate-forming);fructose bisphosphate aldolase;D-fructose 1,6-bisphosphate aldolase (EC 4.1.2.13), encoded by fbaB or fbaA.
- D-glyceraldehyde 3-phosphate <-> glycerone phosphate in the system. triose phosphate isomerase;D-glyceraldehyde-3-phosphate aldose-ketose-isomerase;triosephosphate isomerase;triose-phosphate isomerase (EC 5.3.1.1), encoded by tpiA.
- 2-phospho-D-glycerate <-> phosphoenolpyruvate + H2O in the system. enolase;phosphoglycerate enolase;phosphopyruvate hydratase (EC 4.2.1.11), encoded by eno.
- D-glucose-6-phosphate + H2O -> D-Glucose + phosphate in the system. glucose-6-phosphatase;glucose-6-phosphate phosphatase (EC 3.1.3.58, 3.1.3.9), encoded by phoA.
- (S)-malate + NAD+ <-> NADH + oxaloacetate + H+ in the system. malate dehydrogenase;malate dehydrogenase (NAD-linked);malate dehydrogenase (NAD) (EC 1.1.1.37), encoded by mdh.